One subsystem of AGORA2 Cutibacterium acnes HL046PA2, a genome-scale metabolic model of Cutibacterium acnes HL046PA2, version 2.01: 4 reactions and 6 genes.

reaction | equation | compartment | EC | gene rule | PMID
Diphosphomevalonate Decarboxylase, Cytosol | (R)-5-Diphosphomevalonate + ATP => ADP + CO2 + Isopentenyl diphosphate + phosphate | cytosol | - | WP_002529757.1 | -
Isopentenyl-Diphosphate D-Isomerase | Isopentenyl diphosphate <=> Dimethylallyl diphosphate | cytosol | 5.3.3.2 | WP_002516279.1 or HMPREF9593_RS04070 | -
(2E,6E)-farnesyl-diphosphate diphosphate-lyase(alpha-farnesene-forming) | Farnesyl diphosphate <=> alpha-Farnesene + Diphosphate | cytosol | - | HMPREF9593_RS05210 or WP_002516763.1 | -
Mevalonate Kinase (ATP) Cytosol | ATP + (R)-mevalonate => (R)-5-phosphonatomevalonate(3-) + ADP + H+ | cytosol | - | HMPREF9593_RS12270 | -

Genes: WP_002529757.1, HMPREF9593_RS05210, WP_002516763.1, WP_002516279.1, HMPREF9593_RS04070, HMPREF9593_RS12270

Subsystem: Squalene and cholesterol synthesis